Inositol phosphate metabolism in an organism or community that the file does not name
Subsystem of BF_BR_Cellulose (itsamit/BovineGut), a genome-scale metabolic model of an organism or community that the file does not name. It holds 9 reactions and 7 genes.
The model file names no subsystems; reactions are grouped by the subsystem or pathway that their identifiers have in BiGG, VMH, KEGG or MetaCyc, so a group may be only a fragment of its pathway.

1. 1D myo Inositol 1 phosphate phosphohydrolase, EC 3.1.3.25
   Inositol 1-phosphate + H2O → L-Inositol + Phosphate  (c0br)
   Genes: fig|6666666.1104739.peg.811

2. myo inositol hexakisphosphate 4 phosphohydrolase, EC 3.1.3.26, 3.1.3.62
   Phytate + H2O ⇌ Inositol 1,2,3,5,6-pentakisphosphate + Phosphate + H+  (c0br)
   Genes: fig|6666666.1104739.peg.808

3. 1D myo Inositol 4 phosphate phosphohydrolase, EC 3.1.3.25
   Inositol 4-phosphate + H2O → Phosphate + L-Inositol  (c0br)
   Genes: fig|6666666.1104739.peg.811

4. 1D myo Inositol 1 phosphate phosphohydrolase, EC 3.1.3.25
   Inositol 1-phosphate + H2O → Phosphate + L-Inositol  (c0bf)
   Genes: fig|6666666.1032887.peg.3604

5. ATP:1D-myo-inositol-1,3,4-trisphosphate 5-phosphotransferase, EC 2.7.1.134, 2.7.1.159
   Inositol 1,3,4-trisphosphate + ATP ⇌ Inositol 1,3,4,5-tetrakisphosphate + ADP  (c0bf)
   Genes: fig|6666666.1032887.peg.1330 or fig|6666666.1032887.peg.3197

6. ATP:1D-myo-inositol-1,3,4-trisphosphate 6-phosphotransferase, EC 2.7.1.159
   ATP + Inositol 1,3,4-trisphosphate ⇌ Inositol 1,3,4,6-tetrakisphosphate + ADP  (c0bf)
   Genes: fig|6666666.1032887.peg.1330 or fig|6666666.1032887.peg.3197

7. myo inositol hexakisphosphate 4 phosphohydrolase, EC 3.1.3.26, 3.1.3.62
   Phytate + H2O ⇌ Inositol 1,2,3,5,6-pentakisphosphate + Phosphate + H+  (c0bf)
   Genes: fig|6666666.1032887.peg.3688

8. 1D myo Inositol 4 phosphate phosphohydrolase, EC 3.1.3.25
   Inositol 4-phosphate + H2O → Phosphate + L-Inositol  (c0bf)
   Genes: fig|6666666.1032887.peg.3604

9. 3D 3 54 Trihydroxycyclohexane 1 2 dione acylhydrolase decyclizing, EC 3.7.1.-, 3.7.1.22
   DKDI + H2O → 5-Deoxy glucuronic acid + H+  (c0bf)
   Genes: fig|6666666.1032887.peg.2174

Genes: fig|6666666.1104739.peg.811, fig|6666666.1104739.peg.808, fig|6666666.1032887.peg.3604, fig|6666666.1032887.peg.1330, fig|6666666.1032887.peg.3197, fig|6666666.1032887.peg.3688, fig|6666666.1032887.peg.2174